Thiamine metabolism in an organism or community that the file does not name
Subsystem of SRR9275513.asm1 (Gibbons-Lab/2021_microbiome_course_data), a genome-scale metabolic model of an organism or community that the file does not name. It holds 5 reactions and 5 genes.
The model file names no subsystems; reactions are grouped by the subsystem or pathway that their identifiers have in BiGG, VMH, KEGG or MetaCyc, so a group may be only a fragment of its pathway.

1. 4 amino 5 hydroxymethyl 2 methylpyrimidine synthetase
   5-amino-1-(5-phospho-D-ribosyl)imidazole + 2 H+ → 4-Amino-5-hydroxymethyl-2-methylpyrimidine + Glycolaldehyde + Phosphate  (cytosol)
   Genes: k141_51_90

2. Thiamin phosphatase, EC 3.1.3.2
   H2O + Thiamin monophosphate → Phosphate + Thiamin  (cytosol)

3. Thiamine diphosphokinase, EC 2.7.6.2
   ATP + Thiamin → AMP + H+ + Thiamine diphosphate  (cytosol)
   Genes: k141_162_76

4. Thiaminase, EC 3.5.99.2
   H2O + Thiamin → 4-Amino-5-hydroxymethyl-2-methylpyrimidine + 4-Methyl-5-(2-hydroxyethyl)-thiazole + H+  (cytosol)
   Genes: k141_79_8 or k141_82_72

5. Thiazole synthesis from xylulose
   L-Cysteine + 1-deoxy-D-xylulose + Oxidized ferredoxin + L-Tyrosine → 4-Hydroxy-benzyl alcohol + 4-Methyl-5-(2-hydroxyethyl)-thiazole + CO2 + Reduced ferredoxin + H2O + 2 H+ + Ammonium + Pyruvate  (cytosol)
   Genes: k141_80_90